Intracellular demand in Escherichia coli str. K-12 substr. MG1655
Subsystem of NGalacModel (HelgeMonsson/MasterThesis), a genome-scale metabolic model of Escherichia coli str. K-12 substr. MG1655. It holds 6 reactions.
The model file names no subsystems; reactions are grouped by the subsystem or pathway that their identifiers have in BiGG, VMH, KEGG or MetaCyc, so a group may be only a fragment of its pathway.

Boundary reactions, cytosol, leaves the system: P-Cresol; 5'-deoxyribose; Aminoacetaldehyde; S-Adenosyl-4-methylthio-2-oxobutanoate; (2R,4S)-2-methyl-2,3,3,4-tetrahydroxytetrahydrofuran; Oxamate.